One subsystem of AGORA2 Streptococcus agalactiae str Gottschalk 992B, a genome-scale metabolic model of Streptococcus agalactiae str Gottschalk 992B, version 2.01: 3 reactions and 2 genes.

reaction | equation | compartment | EC | gene rule | PMID
fumarate reductase | 2-Demethylmenaquinol 8 + Fumarate => 2-Demethylmenaquinone 8 + Succinate | cytosol | 1.3.99.1 | - | -
fumarate reductase | Fumarate + Ubiquinol-8 => Ubiquinone-8 + Succinate | cytosol | 1.3.99.1 | - | -
ITP oxaloacetate carboxy lyase adding ITP phosphoenolpyruvate forming, irreversible | ITP(3-) + Oxaloacetate => Carbon dioxide + IDP(3-) + Phosphoenolpyruvate | cytosol | - | WP_000595814.1 or SAG0214_RS111430 | -

Genes: WP_000595814.1, SAG0214_RS111430

Subsystem: Citric acid cycle